Model Exported from COBRA Toolbox (emilpaulitz/PCM): MetaCyc:L-lysine biosynthesis VI
Organism: an organism or community that the file does not name
14 reactions and 9 genes.

- Adenosine 5-triphosphate + Aspartate + 69.1767 prot_G00116 -> Adenosine 5-diphosphate + Aspartyl-4-phosphate in the chloroplast. ATP:L-aspartate 4-phosphotransferase (EC 2.7.2.4), encoded by ATSus_1_1G37910.
- NADPH + H+, proton + Aspartyl-4-phosphate + 0.447505 prot_standard -> NADP+ + Orthophosphate + Aspartate 4-semialdehyde in the chloroplast. L-Aspartate-4-semialdehyde:NADP+ oxidoreductase (phosphorylating) (reversible) (EC 1.2.1.11), no gene assigned.
- Pyruvate + Aspartate 4-semialdehyde + 0.020126 prot_G00613 -> H2O, water + H+, proton + (2S,4S)-4-Hydroxy-2,3,4,5-tetrahydrodipicolinate in the chloroplast. Tetrahydrodipicolinate synthase (EC 4.3.3.7), encoded by ATSus_1_2G44340.
- H2O, water + Glutamate + H+, proton + 2,3,4,5-Tetrahydrodipicolinate + 0.614693 prot_G01184 -> alpha-Ketoglutarate, 2-Oxoglutarate + Diaminopimelate in the chloroplast. DAP aminotransferase (EC 2.6.1.83), encoded by ATSus_1_4G40970.
- alpha-Ketoglutarate, 2-Oxoglutarate + Diaminopimelate + 0.614693 prot_G01184 -> H2O, water + Glutamate + H+, proton + 2,3,4,5-Tetrahydrodipicolinate in the chloroplast. LL-2,6-diaminoheptanedioate:2-oxoglutarate aminotransferase (EC 2.6.1.83), encoded by ATSus_1_4G40970.
- H2O, water + Glutamate + H+, proton + 2,3,4,5-Tetrahydrodipicolinate + 0.614693 prot_G01184 -> alpha-Ketoglutarate, 2-Oxoglutarate + Diaminopimelate in the chloroplast. LL-2,6-diaminoheptanedioate:2-oxoglutarate aminotransferase (reversible) (EC 2.6.1.83), encoded by ATSus_1_4G40970.
- Diaminopimelate + 0.070395 prot_G00743 -> meso-Diaminopimelate in the chloroplast. LL-2,6-Diaminoheptanedioate 2-epimerase (EC 5.1.1.7), encoded by ATSus_1_3G49390.
- H+, proton + meso-Diaminopimelate + 0.795243 prot_G00896 -> CO2, carbon dioxide + Lysine in the chloroplast. DAP decarboxylase (EC 4.1.1.20), encoded by ATSus_1_3G23510.
- H+, proton + meso-Diaminopimelate + 0.803124 prot_G01343 -> CO2, carbon dioxide + Lysine in the chloroplast. DAP decarboxylase (EC 4.1.1.20), encoded by ATSus_1_5G20040.
- meso-Diaminopimelate + 0.070395 prot_G00743 -> Diaminopimelate in the chloroplast. LL-2,6-Diaminoheptanedioate 2-epimerase (reversible) (EC 5.1.1.7), encoded by ATSus_1_3G49390.
- NADP+ + Orthophosphate + Aspartate 4-semialdehyde + 0.447505 prot_standard -> NADPH + H+, proton + Aspartyl-4-phosphate in the chloroplast. L-Aspartate-4-semialdehyde:NADP+ oxidoreductase (phosphorylating) (EC 1.2.1.11), no gene assigned.
- Adenosine 5-triphosphate + Aspartate + 42.631 prot_G00938 -> Adenosine 5-diphosphate + Aspartyl-4-phosphate in the chloroplast. ATP:L-aspartate 4-phosphotransferase (EC 2.7.2.4), encoded by ATSus_1_3G11080.
- Adenosine 5-triphosphate + Aspartate + 69.8065 prot_G01100 -> Adenosine 5-diphosphate + Aspartyl-4-phosphate in the chloroplast. ATP:L-aspartate 4-phosphotransferase (EC 2.7.2.4), encoded by ATSus_1_4G26870.
- Adenosine 5-triphosphate + Aspartate + 43.375 prot_G01342 -> Adenosine 5-diphosphate + Aspartyl-4-phosphate in the chloroplast. ATP:L-aspartate 4-phosphotransferase (EC 2.7.2.4), encoded by ATSus_1_5G21060.